Pathway: Biosynthesis of amino acids - Thermobaculum terrenum
KEGG pathway ttr01230
Organism: Thermobaculum terrenum (Prokaryotes > Bacteria > Chloroflexota > Thermobaculum)
Derived from the reference map by orthology, which does not show that the pathway is active here.
Class: Pathway map

This map presents a modular architecture of the biosynthesis pathways of twenty amino acids, which may be viewed as consisting of the core part and its extensions. The core part is the KEGG module for conversion of three-carbon compounds from glyceraldehyde-3P to pyruvate, together with the pathways around serine and glycine. This KEGG module is the most conserved one in the KEGG MODULE database and is found in almost all the completely sequenced genomes. The extensions are the pathways containing the reaction modules RM001, RM033, RM032, and RM002 for biosynthesis of branched-chain amino acids (left) and basic amino acids (bottom), and the pathways for biosynthesis of histidine and aromatic amino acids (top right). It is interesting to note that the so-called essential amino acids that cannot be synthesized in human and other organisms generally appear in these extensions. Furthermore, the bottom extension of basic amino acids appears to be most divergent containing multiple pathways for lysine biosynthesis and multiple gene sets for arginine biosynthesis.

Valine/isoleucine biosynthesis, pyruvate => valine / 2-oxobutanoate => isoleucine (module M00019, complete in this genome):
Step 1: Pyruvate => (S)-2-Acetolactate. (S)-2-Acetolactate + CO2 <=> 2 Pyruvate (R00226, EC 2.2.1.6). Catalysed by acetolactate synthase I/II/III large subunit: Tter_0186; acetolactate synthase I/III small subunit: Tter_0187.
Step 2: (S)-2-Acetolactate <=> 3-Hydroxy-3-methyl-2-oxobutanoic acid (R05071, EC 1.1.1.86). Catalysed by ketol-acid reductoisomerase: Tter_0188.
Step 3: 3-Hydroxy-3-methyl-2-oxobutanoic acid => (R)-2,3-Dihydroxy-3-methylbutanoate. (R)-2,3-Dihydroxy-3-methylbutanoate + NADP+ <=> 3-Hydroxy-3-methyl-2-oxobutanoic acid + NADPH + H+ (R04440, EC 1.1.1.86). Catalysed by ketol-acid reductoisomerase: Tter_0188.
Alternative to steps 2-3: (S)-2-Acetolactate => (R)-2,3-Dihydroxy-3-methylbutanoate. (R)-2,3-Dihydroxy-3-methylbutanoate + NADP+ <=> (S)-2-Acetolactate + NADPH + H+ (R04439, EC 1.1.1.86). Catalysed by ketol-acid reductoisomerase: Tter_0188.
Step 4: (R)-2,3-Dihydroxy-3-methylbutanoate => 3-Methyl-2-oxobutanoic acid. (R)-2,3-Dihydroxy-3-methylbutanoate <=> 3-Methyl-2-oxobutanoic acid + H2O (R04441, EC 4.2.1.9). Catalysed by dihydroxy-acid dehydratase: Tter_0196.
Step 5: 3-Methyl-2-oxobutanoic acid <=> L-Valine. L-Valine + 2-Oxoglutarate <=> 3-Methyl-2-oxobutanoic acid + L-Glutamate (R01214, EC 2.6.1.42). Catalysed by branched-chain amino acid aminotransferase: Tter_0191, Tter_0782, Tter_1545, Tter_1720.
Step 6: New starting compound: 2-Oxobutanoate => (S)-2-Aceto-2-hydroxybutanoate. Pyruvate + 2-Oxobutanoate <=> (S)-2-Aceto-2-hydroxybutanoate + CO2 (R08648, EC 2.2.1.6). Catalysed by acetolactate synthase I/II/III large subunit: Tter_0186; acetolactate synthase I/III small subunit: Tter_0187.
Step 7: (S)-2-Aceto-2-hydroxybutanoate <=> (R)-3-Hydroxy-3-methyl-2-oxopentanoate (R05069, EC 1.1.1.86). Catalysed by ketol-acid reductoisomerase: Tter_0188.
Step 8: (R)-3-Hydroxy-3-methyl-2-oxopentanoate => (R)-2,3-Dihydroxy-3-methylpentanoate. (R)-2,3-Dihydroxy-3-methylpentanoate + NADP+ <=> (R)-3-Hydroxy-3-methyl-2-oxopentanoate + NADPH + H+ (R05068, EC 1.1.1.86). Catalysed by ketol-acid reductoisomerase: Tter_0188.
Step 9: (R)-2,3-Dihydroxy-3-methylpentanoate => (S)-3-Methyl-2-oxopentanoic acid. (R)-2,3-Dihydroxy-3-methylpentanoate <=> (S)-3-Methyl-2-oxopentanoic acid + H2O (R05070, EC 4.2.1.9). Catalysed by dihydroxy-acid dehydratase: Tter_0196.
Step 10: (S)-3-Methyl-2-oxopentanoic acid <=> L-Isoleucine. L-Isoleucine + 2-Oxoglutarate <=> (S)-3-Methyl-2-oxopentanoic acid + L-Glutamate (R02199, EC 2.6.1.42). Catalysed by branched-chain amino acid aminotransferase: Tter_0191, Tter_0782, Tter_1545, Tter_1720.

Tryptophan biosynthesis, chorismate => tryptophan (module M00023, complete in this genome):
Step 1: Chorismate => Anthranilate. Chorismate + Ammonia <=> Anthranilate + Pyruvate + H2O (R00985, EC 4.1.3.27). Catalysed by anthranilate synthase component I: Tter_1255; anthranilate synthase component II: Tter_1254. Alternatively: Chorismate + L-Glutamine <=> Anthranilate + Pyruvate + L-Glutamate (R00986, EC 4.1.3.27). Catalysed by anthranilate synthase component I: Tter_1255; anthranilate synthase component II: Tter_1254.
Step 2: Anthranilate => N-(5-Phospho-D-ribosyl)anthranilate. N-(5-Phospho-D-ribosyl)anthranilate + Diphosphate <=> Anthranilate + 5-Phospho-alpha-D-ribose 1-diphosphate (R01073, EC 2.4.2.18). Catalysed by anthranilate phosphoribosyltransferase: Tter_1253.
Step 3: N-(5-Phospho-D-ribosyl)anthranilate <=> 1-(2-Carboxyphenylamino)-1-deoxy-D-ribulose 5-phosphate (R03509, EC 5.3.1.24). Catalysed by phosphoribosylanthranilate isomerase: Tter_1250.
Step 4: 1-(2-Carboxyphenylamino)-1-deoxy-D-ribulose 5-phosphate => Indoleglycerol phosphate. 1-(2-Carboxyphenylamino)-1-deoxy-D-ribulose 5-phosphate <=> Indoleglycerol phosphate + CO2 + H2O (R03508, EC 4.1.1.48). Catalysed by indole-3-glycerol phosphate synthase: Tter_1251.
Step 5: Indoleglycerol phosphate => L-Tryptophan. L-Serine + Indoleglycerol phosphate <=> L-Tryptophan + D-Glyceraldehyde 3-phosphate + H2O (R02722, EC 4.2.1.20). Catalysed by tryptophan synthase alpha chain: Tter_1248; tryptophan synthase beta chain: Tter_1249.

Threonine biosynthesis, aspartate => homoserine => threonine (module M00018, complete in this genome):
Step 1: L-Aspartate => 4-Phospho-L-aspartate. ATP + L-Aspartate <=> ADP + 4-Phospho-L-aspartate (R00480, EC 2.7.2.4). Catalysed by aspartate kinase: Tter_0843.
Step 2: 4-Phospho-L-aspartate => L-Aspartate 4-semialdehyde. L-Aspartate 4-semialdehyde + Orthophosphate + NADP+ <=> 4-Phospho-L-aspartate + NADPH + H+ (R02291, EC 1.2.1.11). Catalysed by aspartate-semialdehyde dehydrogenase: Tter_0845.
Step 3: L-Aspartate 4-semialdehyde => L-Homoserine. L-Homoserine + NAD+ <=> L-Aspartate 4-semialdehyde + NADH + H+ (R01773, EC 1.1.1.3). Catalysed by homoserine dehydrogenase: Tter_0844. Alternatively: L-Homoserine + NADP+ <=> L-Aspartate 4-semialdehyde + NADPH + H+ (R01775, EC 1.1.1.3). Catalysed by homoserine dehydrogenase: Tter_0844.
Step 4: L-Homoserine => O-Phospho-L-homoserine. ATP + L-Homoserine <=> ADP + O-Phospho-L-homoserine (R01771, EC 2.7.1.39). Catalysed by homoserine kinase: Tter_0118.
Step 5: O-Phospho-L-homoserine => L-Threonine. O-Phospho-L-homoserine + H2O <=> L-Threonine + Orthophosphate (R01466, EC 4.2.3.1). Catalysed by threonine synthase: Tter_0119.

Lysine biosynthesis, mediated by LysW, 2-aminoadipate => lysine (module M00031, complete in this genome):
Step 1: L-2-Aminoadipate => LysW-gamma-L-alpha-aminoadipate. L-2-Aminoadipate + alpha-Aminoadipate carrier protein LysW + ATP <=> LysW-gamma-L-alpha-aminoadipate + ADP + Orthophosphate (R09775, EC 6.3.2.43). Catalysed by [lysine-biosynthesis-protein LysW]---L-2-aminoadipate ligase: Tter_0316, Tter_0318.
Step 2: LysW-gamma-L-alpha-aminoadipate => LysW-gamma-L-alpha-aminoadipyl 6-phosphate. LysW-gamma-L-alpha-aminoadipate + ATP <=> LysW-gamma-L-alpha-aminoadipyl 6-phosphate + ADP (R09776, EC 2.7.2.17). Catalysed by [amino group carrier protein]-L-2-aminoadipate/L-glutamate 6-kinase: Tter_0320.
Step 3: LysW-gamma-L-alpha-aminoadipyl 6-phosphate => LysW-gamma-L-alpha-aminoadipate 6-semialdehyde. LysW-gamma-L-alpha-aminoadipyl 6-phosphate + NADPH + H+ <=> LysW-gamma-L-alpha-aminoadipate 6-semialdehyde + NADP+ + Orthophosphate (R09777, EC 1.2.1.103). Catalysed by [amino group carrier protein]-6-phospho-L-2-aminoadipate/5-phospho-L-glutamate reductase: Tter_0319.
Step 4: LysW-gamma-L-alpha-aminoadipate 6-semialdehyde => LysW-gamma-L-lysine. LysW-gamma-L-alpha-aminoadipate 6-semialdehyde + L-Glutamate <=> LysW-gamma-L-lysine + 2-Oxoglutarate (R09778, EC 2.6.1.118). Catalysed by [amino-group carrier protein]-gamma-(L-lysyl/L-ornithyl)-L-glutamate aminotransferase: Tter_0321.
Step 5: LysW-gamma-L-lysine => L-Lysine. LysW-gamma-L-lysine + H2O <=> L-Lysine + alpha-Aminoadipate carrier protein LysW (R09779, EC 3.5.1.130). Catalysed by [amino group carrier protein]-lysine/ornithine hydrolase: Tter_0317.

Citrate cycle, first carbon oxidation, oxaloacetate => 2-oxoglutarate (module M00010, complete in this genome):
Step 1: Oxaloacetate + Acetyl-CoA => Citrate. Citrate + CoA <=> Acetyl-CoA + H2O + Oxaloacetate (R00351, EC 2.3.3.1). Catalysed by citrate synthase: Tter_1189.
Step 2: Citrate => Isocitrate. Citrate <=> cis-Aconitate + H2O (R01325, EC 4.2.1.3). Catalysed by aconitate hydratase A / 2-methylisocitrate dehydratase: Tter_1224. Then: Isocitrate <=> cis-Aconitate + H2O (R01900, EC 4.2.1.3). Catalysed by aconitate hydratase A / 2-methylisocitrate dehydratase: Tter_1224. Alternatively: Citrate <=> Isocitrate (R01324, EC 4.2.1.3). Catalysed by aconitate hydratase A / 2-methylisocitrate dehydratase: Tter_1224.
Step 3: Isocitrate => 2-Oxoglutarate. Isocitrate + NAD+ <=> 2-Oxoglutarate + CO2 + NADH + H+ (R00709, EC 1.1.1.41). Catalysed by isocitrate dehydrogenase (NAD+): Tter_0788.

Methionine biosynthesis, aspartate => homoserine => methionine (module M00017, partly present):
Step 1: L-Aspartate => 4-Phospho-L-aspartate. Reaction R00480 (Tter_0843), as in step 1 of module M00018.
Step 2: 4-Phospho-L-aspartate => L-Aspartate 4-semialdehyde. Reaction R02291 (Tter_0845), as in step 2 of module M00018.
Step 3: L-Aspartate 4-semialdehyde => L-Homoserine. Reaction R01773 (Tter_0844), as in step 3 of module M00018. Alternatively: Reaction R01775 (Tter_0844), as in step 3 of module M00018.
Step 4: L-Homoserine => O-Succinyl-L-homoserine. Succinyl-CoA + L-Homoserine <=> CoA + O-Succinyl-L-homoserine (R01777, EC 2.3.1.46). Catalysed by homoserine O-acetyltransferase/O-succinyltransferase: Tter_0842.
Step 5: O-Succinyl-L-homoserine => L-Cystathionine. O-Succinyl-L-homoserine + L-Cysteine <=> L-Cystathionine + Succinate (R03260, EC 2.5.1.48). Catalysed by cystathionine gamma-synthase: Tter_1212.
Step 6: From the product of step 3: L-Homoserine => O-Phospho-L-homoserine. Reaction R01771 (Tter_0118), as in step 4 of module M00018.
Step 7: O-Phospho-L-homoserine => L-Cystathionine. Reaction R13363. No gene is listed for this step.
Step 8: L-Cystathionine => L-Homocysteine. Reaction R01286. No gene is listed for this step.
Step 9: L-Homocysteine => L-Methionine. 5-Methyltetrahydrofolate + L-Homocysteine <=> Tetrahydrofolate + L-Methionine (R00946, EC 2.1.1.13). Catalysed by methionine synthase / methylenetetrahydrofolate reductase (NADH): Tter_1187. Alternatively: 5-Methyltetrahydropteroyltri-L-glutamate + L-Homocysteine <=> Tetrahydropteroyltri-L-glutamate + L-Methionine (R04405, EC 2.1.1.14). Catalysed by 5-methyltetrahydropteroyltriglutamate--homocysteine methyltransferase: Tter_1188.

Histidine biosynthesis, PRPP => histidine (module M00026, partly present):
Step 1: 5-Phospho-alpha-D-ribose 1-diphosphate => 1-(5-Phospho-D-ribosyl)-ATP. 1-(5-Phospho-D-ribosyl)-ATP + Diphosphate <=> ATP + 5-Phospho-alpha-D-ribose 1-diphosphate (R01071, EC 2.4.2.17). Catalysed by ATP phosphoribosyltransferase: Tter_0658.
Step 2: 1-(5-Phospho-D-ribosyl)-ATP => Phosphoribosyl-AMP. Reaction R04035. No gene is listed for this step.
Step 3: Phosphoribosyl-AMP => 5-(5-Phospho-D-ribosylaminoformimino)-1-(5-phosphoribosyl)-imidazole-4-carboxamide. Phosphoribosyl-AMP + H2O <=> 5-(5-Phospho-D-ribosylaminoformimino)-1-(5-phosphoribosyl)-imidazole-4-carboxamide (R04037, EC 3.5.4.19). Catalysed by phosphoribosyl-AMP cyclohydrolase: Tter_0665.
Step 4: 5-(5-Phospho-D-ribosylaminoformimino)-1-(5-phosphoribosyl)-imidazole-4-carboxamide <=> N-(5'-Phospho-D-1'-ribulosylformimino)-5-amino-1-(5''-phospho-D-ribosyl)-4-imidazolecarboxamide (R04640, EC 5.3.1.16). Catalysed by phosphoribosylformimino-5-aminoimidazole carboxamide ribotide isomerase: Tter_0663.
Step 5: N-(5'-Phospho-D-1'-ribulosylformimino)-5-amino-1-(5''-phospho-D-ribosyl)-4-imidazolecarboxamide => D-erythro-1-(Imidazol-4-yl)glycerol 3-phosphate. N-(5'-Phospho-D-1'-ribulosylformimino)-5-amino-1-(5''-phospho-D-ribosyl)-4-imidazolecarboxamide + L-Glutamine <=> D-erythro-1-(Imidazol-4-yl)glycerol 3-phosphate + 1-(5'-Phosphoribosyl)-5-amino-4-imidazolecarboxamide + L-Glutamate (R04558, EC 4.3.2.10). Catalysed by imidazole glycerol-phosphate synthase subunit HisF: Tter_0664; imidazole glycerol-phosphate synthase subunit HisH: Tter_0662.
Step 6: D-erythro-1-(Imidazol-4-yl)glycerol 3-phosphate => 3-(Imidazol-4-yl)-2-oxopropyl phosphate. D-erythro-1-(Imidazol-4-yl)glycerol 3-phosphate <=> 3-(Imidazol-4-yl)-2-oxopropyl phosphate + H2O (R03457, EC 4.2.1.19). Catalysed by imidazoleglycerol-phosphate dehydratase: Tter_0661.
Step 7: 3-(Imidazol-4-yl)-2-oxopropyl phosphate => L-Histidinol phosphate. L-Histidinol phosphate + 2-Oxoglutarate <=> 3-(Imidazol-4-yl)-2-oxopropyl phosphate + L-Glutamate (R03243, EC 2.6.1.9). Catalysed by histidinol-phosphate aminotransferase: Tter_0660, Tter_0772.
Step 8: L-Histidinol phosphate => L-Histidinol. L-Histidinol phosphate + H2O <=> L-Histidinol + Orthophosphate (R03013, EC 3.1.3.15). Catalysed by histidinol-phosphatase (PHP family): Tter_1489.
Step 9: L-Histidinol => L-Histidinal. L-Histidinol + NAD+ <=> L-Histidinal + NADH + H+ (R03012, EC 1.1.1.23). Catalysed by histidinol dehydrogenase: Tter_0659.
Step 10: L-Histidinal => L-Histidine. L-Histidinal + H2O + NAD+ <=> L-Histidine + NADH + H+ (R01163, EC 1.1.1.23). Catalysed by histidinol dehydrogenase: Tter_0659.

Shikimate pathway, phosphoenolpyruvate + erythrose-4P => chorismate (module M00022, partly present):
Step 1: Phosphoenolpyruvate + D-Erythrose 4-phosphate => 2-Dehydro-3-deoxy-D-arabino-heptonate 7-phosphate. Phosphoenolpyruvate + D-Erythrose 4-phosphate + H2O <=> 2-Dehydro-3-deoxy-D-arabino-heptonate 7-phosphate + Orthophosphate (R01826, EC 2.5.1.54). Catalysed by 3-deoxy-7-phosphoheptulonate synthase: Tter_1247, Tter_2065.
Step 2: 2-Dehydro-3-deoxy-D-arabino-heptonate 7-phosphate => 3-Dehydroquinate. 2-Dehydro-3-deoxy-D-arabino-heptonate 7-phosphate <=> 3-Dehydroquinate + Orthophosphate (R03083, EC 4.2.3.4). Catalysed by 3-dehydroquinate synthase: Tter_1241.
Step 3: 3-Dehydroquinate => 3-Dehydroshikimate. 3-Dehydroquinate <=> 3-Dehydroshikimate + H2O (R03084, EC 4.2.1.10). Catalysed by 3-dehydroquinate dehydratase II: Tter_1242.
Step 4: 3-Dehydroshikimate => Shikimate. Reaction R02413. No gene is listed for this step.
Step 5: Shikimate => Shikimate 3-phosphate. ATP + Shikimate <=> ADP + Shikimate 3-phosphate (R02412, EC 2.7.1.71). Catalysed by shikimate kinase: Tter_0165.
Step 6: Shikimate 3-phosphate => 5-O-(1-Carboxyvinyl)-3-phosphoshikimate. Phosphoenolpyruvate + Shikimate 3-phosphate <=> Orthophosphate + 5-O-(1-Carboxyvinyl)-3-phosphoshikimate (R03460, EC 2.5.1.19). Catalysed by 3-phosphoshikimate 1-carboxyvinyltransferase: Tter_0107.
Step 7: 5-O-(1-Carboxyvinyl)-3-phosphoshikimate => Chorismate. 5-O-(1-Carboxyvinyl)-3-phosphoshikimate <=> Chorismate + Orthophosphate (R01714, EC 4.2.3.5). Catalysed by chorismate synthase: Tter_0109.

Glycolysis, core module involving three-carbon compounds (module M00002, partly present):
Step 1: Glycerone phosphate <=> D-Glyceraldehyde 3-phosphate. D-Glyceraldehyde 3-phosphate <=> Glycerone phosphate (R01015, EC 5.3.1.1). Catalysed by triosephosphate isomerase (TIM): Tter_0915.
Step 2: D-Glyceraldehyde 3-phosphate <=> 3-Phospho-D-glyceroyl phosphate. D-Glyceraldehyde 3-phosphate + Orthophosphate + NAD+ <=> 3-Phospho-D-glyceroyl phosphate + NADH + H+ (R01061, EC 1.2.1.12). Catalysed by glyceraldehyde 3-phosphate dehydrogenase (phosphorylating): Tter_0913.
Step 3: 3-Phospho-D-glyceroyl phosphate <=> 3-Phospho-D-glycerate. Reaction R01512. No gene is listed for this step.
Step 4: 3-Phospho-D-glycerate <=> 2-Phospho-D-glycerate. 2-Phospho-D-glycerate <=> 3-Phospho-D-glycerate (R01518, EC 5.4.2.11, 5.4.2.12). Catalysed by 2,3-bisphosphoglycerate-dependent phosphoglycerate mutase: Tter_2660; 2,3-bisphosphoglycerate-independent phosphoglycerate mutase: Tter_1702.
Step 5: 2-Phospho-D-glycerate <=> Phosphoenolpyruvate. 2-Phospho-D-glycerate <=> Phosphoenolpyruvate + H2O (R00658, EC 4.2.1.11). Catalysed by enolase 1/2/3: Tter_0055.
Step 6: Phosphoenolpyruvate => Pyruvate. ATP + Pyruvate <=> ADP + Phosphoenolpyruvate (R00200, EC 2.7.1.40). Catalysed by pyruvate kinase: Tter_1701.

Pentose phosphate pathway, non-oxidative phase, fructose-6P => ribose-5P (module M00007, partly present):
Step 1: D-Fructose 6-phosphate + D-Glyceraldehyde 3-phosphate <=> D-Erythrose 4-phosphate + D-Xylulose 5-phosphate (R01067, EC 2.2.1.1). Catalysed by transketolase: Tter_0415, Tter_1527, Tter_1528.
Step 2: D-Erythrose 4-phosphate + D-Fructose 6-phosphate <=> Sedoheptulose 7-phosphate + D-Glyceraldehyde 3-phosphate. Reaction R08575. No gene is listed for this step.
Step 3: Sedoheptulose 7-phosphate + D-Glyceraldehyde 3-phosphate <=> D-Ribose 5-phosphate + D-Xylulose 5-phosphate (R01641, EC 2.2.1.1). Catalysed by transketolase: Tter_0415, Tter_1527, Tter_1528.
Step 4: D-Xylulose 5-phosphate <=> D-Ribulose 5-phosphate. D-Ribulose 5-phosphate <=> D-Xylulose 5-phosphate (R01529, EC 5.1.3.1). Catalysed by ribulose-phosphate 3-epimerase: Tter_0287, Tter_2004.
Step 5: D-Ribulose 5-phosphate <=> D-Ribose 5-phosphate. D-Ribose 5-phosphate <=> D-Ribulose 5-phosphate (R01056, EC 5.3.1.6). Catalysed by ribose 5-phosphate isomerase A: Tter_1457; ribose 5-phosphate isomerase B: Tter_2482.

Ornithine biosynthesis, mediated by LysW, glutamate => ornithine (module M00763, partly present):
Step 1: L-Glutamate => LysW-L-glutamate. Reaction R10929. No gene is listed for this step.
Step 2: LysW-L-glutamate => LysW-L-glutamyl 5-phosphate. LysW-L-glutamate + ATP <=> LysW-L-glutamyl 5-phosphate + ADP (R10930, EC 2.7.2.19). Catalysed by [amino group carrier protein]-L-2-aminoadipate/L-glutamate 6-kinase: Tter_0320.
Step 3: LysW-L-glutamyl 5-phosphate => LysW-L-glutamate 5-semialdehyde. LysW-L-glutamyl 5-phosphate + NADPH + H+ <=> LysW-L-glutamate 5-semialdehyde + NADP+ + Orthophosphate (R10931, EC 1.2.1.106). Catalysed by [amino group carrier protein]-6-phospho-L-2-aminoadipate/5-phospho-L-glutamate reductase: Tter_0319.
Step 4: LysW-L-glutamate 5-semialdehyde => LysW-L-ornithine. LysW-L-glutamate 5-semialdehyde + L-Glutamate <=> LysW-L-ornithine + 2-Oxoglutarate (R10932, EC 2.6.1.-). Catalysed by [amino-group carrier protein]-gamma-(L-lysyl/L-ornithyl)-L-glutamate aminotransferase: Tter_0321.
Step 5: LysW-L-ornithine => L-Ornithine. LysW-L-ornithine + H2O <=> L-Ornithine + alpha-Aminoadipate carrier protein LysW (R10933, EC 3.5.1.132). Catalysed by [amino group carrier protein]-lysine/ornithine hydrolase: Tter_0317.

Phenylalanine biosynthesis, chorismate => phenylpyruvate => phenylalanine (module M00024, partly present):
Step 1: Chorismate <=> Prephenate (R01715, EC 5.4.99.5). Catalysed by chorismate mutase: Tter_1243.
Step 2: Prephenate => Phenylpyruvate. Prephenate <=> Phenylpyruvate + H2O + CO2 (R01373, EC 4.2.1.51). Catalysed by prephenate dehydratase: Tter_0877.
Step 3: Phenylpyruvate => L-Phenylalanine. L-Phenylalanine + 2-Oxoglutarate <=> Phenylpyruvate + L-Glutamate (R00694, EC 2.6.1.1, 2.6.1.9). Catalysed by aspartate aminotransferase: Tter_0256; histidinol-phosphate aminotransferase: Tter_0660, Tter_0772.

Tyrosine biosynthesis, chorismate => HPP => tyrosine (module M00025, partly present):
Step 1: Chorismate => Prephenate. Reaction R01715 (Tter_1243), as in step 1 of module M00024.
Step 2: Prephenate => 3-(4-Hydroxyphenyl)pyruvate. Prephenate + NAD+ <=> 3-(4-Hydroxyphenyl)pyruvate + CO2 + NADH + H+ (R01728, EC 1.3.1.12). Catalysed by prephenate dehydrogenase: Tter_0106, Tter_0498.
Step 3: 3-(4-Hydroxyphenyl)pyruvate => L-Tyrosine. L-Tyrosine + 2-Oxoglutarate <=> 3-(4-Hydroxyphenyl)pyruvate + L-Glutamate (R00734, EC 2.6.1.1, 2.6.1.9). Catalysed by aspartate aminotransferase: Tter_0256; histidinol-phosphate aminotransferase: Tter_0660, Tter_0772.

Isoleucine biosynthesis, pyruvate => 2-oxobutanoate (module M00535, partly present):
Step 1: Pyruvate => (R)-2-Methylmalate. Reaction R07399. No gene is listed for this step.
Step 2: (R)-2-Methylmalate => 2-Methylmaleate. (R)-2-Methylmalate <=> 2-Methylmaleate + H2O (R03896, EC 4.2.1.35). Catalysed by 3-isopropylmalate/(R)-2-methylmalate dehydratase large subunit: Tter_0194, Tter_2762; 3-isopropylmalate/(R)-2-methylmalate dehydratase small subunit: Tter_0195, Tter_2763.
Step 3: 2-Methylmaleate => D-erythro-3-Methylmalate. 2-Methylmaleate + H2O <=> D-erythro-3-Methylmalate (R03898, EC 4.2.1.35). Catalysed by 3-isopropylmalate/(R)-2-methylmalate dehydratase large subunit: Tter_0194, Tter_2762; 3-isopropylmalate/(R)-2-methylmalate dehydratase small subunit: Tter_0195, Tter_2763.
Step 4: D-erythro-3-Methylmalate => 2-Oxobutanoate. 2-Oxobutanoate + CO2 + NADH + H+ <=> D-erythro-3-Methylmalate + NAD+ (R00994, EC 1.1.1.85). Catalysed by 3-isopropylmalate dehydrogenase: Tter_0192.

Arginine biosynthesis, ornithine => arginine (module M00844, partly present):
Step 1: Carbamoyl phosphate + L-Ornithine => L-Citrulline. Reaction R01398. No gene is listed for this step.
Step 2: L-Citrulline + L-Aspartate => N-(L-Arginino)succinate. ATP + L-Citrulline + L-Aspartate <=> AMP + Diphosphate + N-(L-Arginino)succinate (R01954, EC 6.3.4.5). Catalysed by argininosuccinate synthase: Tter_0313, Tter_0324.
Step 3: N-(L-Arginino)succinate => L-Arginine + Fumarate. N-(L-Arginino)succinate <=> Fumarate + L-Arginine (R01086, EC 4.3.2.1). Catalysed by argininosuccinate lyase: Tter_0314.

Further reactions:
meso-2,6-Diaminoheptanedioate => L-Lysine. meso-2,6-Diaminoheptanedioate <=> L-Lysine + CO2 (R00451, EC 4.1.1.20). Catalysed by diaminopimelate decarboxylase: Tter_0834.
L-Threonine => 2-Oxobutanoate. L-Threonine <=> 2-Oxobutanoate + Ammonia (R00996, EC 4.3.1.19). Catalysed by threonine dehydratase: Tter_0227.
L-Methionine => S-Adenosyl-L-methionine. Orthophosphate + Diphosphate + S-Adenosyl-L-methionine <=> ATP + L-Methionine + H2O (R00177, EC 2.5.1.6). Catalysed by S-adenosylmethionine synthetase: Tter_1186.
2-Oxoglutarate + Acetyl-CoA => (R)-2-Hydroxybutane-1,2,4-tricarboxylate. Acetyl-CoA + H2O + 2-Oxoglutarate <=> (R)-2-Hydroxybutane-1,2,4-tricarboxylate + CoA (R00271, EC 2.3.3.14). Catalysed by homocitrate synthase: Tter_2761.
D-Ribulose 5-phosphate + Formaldehyde <=> D-arabino-Hex-3-ulose 6-phosphate (R05338, EC 4.1.2.43). Catalysed by 3-hexulose-6-phosphate synthase: Tter_2273.
D-Fructose 6-phosphate <=> D-Fructose 1,6-bisphosphate. ATP + D-Fructose 6-phosphate <=> ADP + D-Fructose 1,6-bisphosphate (R00756, EC 2.7.1.11). Catalysed by ATP-dependent phosphofructokinase / diphosphate-dependent phosphofructokinase: Tter_0679, Tter_1794.
D-Fructose 1,6-bisphosphate <=> D-Glyceraldehyde 3-phosphate. D-Fructose 1,6-bisphosphate <=> Glycerone phosphate + D-Glyceraldehyde 3-phosphate (R01068, EC 4.1.2.13). Catalysed by fructose-bisphosphate aldolase, class I: Tter_2456.
(S)-1-Pyrroline-5-carboxylate => L-Proline. L-Proline + NADP+ <=> (S)-1-Pyrroline-5-carboxylate + NADPH + H+ (R01251, EC 1.5.1.2). Catalysed by pyrroline-5-carboxylate reductase: Tter_1437.
3-Phospho-D-glycerate <=> 3-Phosphonooxypyruvate. 3-Phospho-D-glycerate + NAD+ <=> 3-Phosphonooxypyruvate + NADH + H+ (R01513, EC 1.1.1.95). Catalysed by D-3-phosphoglycerate dehydrogenase / 2-oxoglutarate reductase: Tter_1436, Tter_2057, Tter_2481.
L-Arogenate => L-Phenylalanine. L-Arogenate <=> L-Phenylalanine + H2O + CO2 (R00691, EC 4.2.1.51). Catalysed by prephenate dehydratase: Tter_0877.
D-Ribose 5-phosphate => 5-Phospho-alpha-D-ribose 1-diphosphate. ATP + D-Ribose 5-phosphate <=> AMP + 5-Phospho-alpha-D-ribose 1-diphosphate (R01049, EC 2.7.6.1). Catalysed by ribose-phosphate pyrophosphokinase: Tter_0016.
3-Methyl-2-oxobutanoic acid => alpha-Isopropylmalate. alpha-Isopropylmalate + CoA <=> Acetyl-CoA + 3-Methyl-2-oxobutanoic acid + H2O (R01213, EC 2.3.3.13). Catalysed by 2-isopropylmalate synthase: Tter_0190, Tter_0193.
alpha-Isopropylmalate => (2R,3S)-3-Isopropylmalate. (2R,3S)-3-Isopropylmalate <=> alpha-Isopropylmalate (R10170, EC 4.2.1.33). Catalysed by 3-isopropylmalate/(R)-2-methylmalate dehydratase large subunit: Tter_0194, Tter_2762; 3-isopropylmalate/(R)-2-methylmalate dehydratase small subunit: Tter_0195, Tter_2763.
(2R,3S)-3-Isopropylmalate => 4-Methyl-2-oxopentanoate. (2R,3S)-3-Isopropylmalate + NAD+ <=> 4-Methyl-2-oxopentanoate + CO2 + NADH + H+ (R10052, EC 1.1.1.85). Catalysed by 3-isopropylmalate dehydrogenase: Tter_0192.
L-Aspartate <=> Oxaloacetate. L-Aspartate + 2-Oxoglutarate <=> Oxaloacetate + L-Glutamate (R00355, EC 2.6.1.1). Catalysed by aspartate aminotransferase: Tter_0256.
L-Aspartate => L-Asparagine. ATP + L-Aspartate + L-Glutamine + H2O <=> AMP + Diphosphate + L-Asparagine + L-Glutamate (R00578, EC 6.3.5.4). Catalysed by asparagine synthase (glutamine-hydrolysing): Tter_1153, Tter_2826, Tter_2829.
L-Glutamate => L-Glutamine. ATP + L-Glutamate + Ammonia <=> ADP + Orthophosphate + L-Glutamine (R00253, EC 6.3.1.2). Catalysed by glutamine synthetase: Tter_1389, Tter_1390.
L-Glutamine => L-Glutamate. 2 L-Glutamate + NADP+ <=> L-Glutamine + 2-Oxoglutarate + NADPH + H+ (R00114, EC 1.4.1.13). Catalysed by glutamate synthase (NADPH) small chain: Tter_0473.
L-Threonine <=> Glycine. L-Threonine <=> Glycine + Acetaldehyde (R00751, EC 4.1.2.48). Catalysed by threonine aldolase: Tter_0228.
Glycine <=> L-Serine. 5,10-Methylenetetrahydrofolate + Glycine + H2O <=> Tetrahydrofolate + L-Serine (R00945, EC 2.1.2.1). Catalysed by glycine hydroxymethyltransferase: Tter_0031.
L-Serine => Pyruvate. L-Serine <=> Pyruvate + Ammonia (R00220, EC 4.3.1.19). Catalysed by threonine dehydratase: Tter_0227.
(S)-1-Pyrroline-5-carboxylate => L-Proline. L-Proline + NAD+ <=> (S)-1-Pyrroline-5-carboxylate + NADH + H+ (R01248, EC 1.5.1.2). Catalysed by pyrroline-5-carboxylate reductase: Tter_1437.
O-Acetyl-L-serine => S-Sulfo-L-cysteine. O-Acetyl-L-serine + Thiosulfate <=> S-Sulfo-L-cysteine + Acetate (R03132, EC 2.5.1.144). Catalysed by S-sulfo-L-cysteine synthase (O-acetyl-L-serine-dependent): Tter_1314.
L-Histidinol => L-Histidine. L-Histidinol + 2 NAD+ + H2O <=> L-Histidine + 2 NADH + 2 H+ (R01158, EC 1.1.1.23). Catalysed by histidinol dehydrogenase: Tter_0659.
L-Leucine <=> 4-Methyl-2-oxopentanoate. L-Leucine + 2-Oxoglutarate <=> 4-Methyl-2-oxopentanoate + L-Glutamate (R01090, EC 2.6.1.42). Catalysed by branched-chain amino acid aminotransferase: Tter_0191, Tter_0782, Tter_1545, Tter_1720.

Modules complete in this genome:
Valine/isoleucine biosynthesis, pyruvate => valine / 2-oxobutanoate => isoleucine (M00019)
Tryptophan biosynthesis, chorismate => tryptophan (M00023)
Lysine biosynthesis, mediated by LysW, 2-aminoadipate => lysine (M00031)
Citrate cycle, first carbon oxidation, oxaloacetate => 2-oxoglutarate (M00010)
PRPP biosynthesis, ribose-5P => PRPP (M00005)
Threonine biosynthesis, aspartate => homoserine => threonine (M00018)
Isoleucine biosynthesis, threonine => 2-oxobutanoate => isoleucine (M00570)
Leucine biosynthesis, 2-oxoisovalerate => 2-oxoisocaproate (M00432)
